One subsystem of Model Exported from COBRA Toolbox (duartetorreserick/Genome-scale_metabolic_reconstruction), a genome-scale metabolic model of an organism or community that the file does not name: 6 reactions and 7 genes.
The model file names no subsystems; reactions are grouped by the subsystem or pathway that their identifiers have in BiGG, VMH, KEGG or MetaCyc, so a group may be only a fragment of its pathway.

1. 3-PHOSPHOGLYCERATE-PHOSPHATASE-RXN, EC 3.1.3.38
   H2O + 3-phospho-D-glycerate => phosphate + (R)-glycerate  (cytosol)

2. 5.1.1.18-RXN
   L-serine => D-serine  (cytosol)
   Genes: G_PHVUL.002G288200

3. D-serine ammonia-lyase, EC 4.3.1.18
   D-serine => pyruvate + ammonium  (cytosol)
   Genes: G_PHVUL.002G288200

4. 1.4.3.19-RXN
   H2O + oxygen + glycine => ammonium + glyoxylate + hydrogen peroxide  (cytosol)
   Genes: G_PHVUL.L001686

5. L-Serine hydro-lyase (adding indoleglycerol-phosphate), EC 4.2.1.20
   L-serine + (1S,2R)-1-C-(indol-3-yl)glycerol 3-phosphate <=> H2O + D-glyceraldehyde 3-phosphate + L-tryptophan  (cytosol)
   Genes: G_PHVUL.002G048100 or G_PHVUL.006G037600 or G_PHVUL.006G040500 or G_PHVUL.001G156200 or G_PHVUL.004G048300

6. 4.3.1.17-RXN
   L-serine => pyruvate + ammonium  (cytosol)
   Genes: G_PHVUL.002G288200

Subsystem: Glycine, serine and threonine metabolism